AGORA2 Escherichia coli O104 H4 str 2009EL 2050: Pentose phosphate pathway
Organism: Escherichia coli O104 H4 str 2009EL 2050
32 reactions and 44 genes.

reaction | equation | compartment | EC | gene rule | PMID
5DGLCNR: 5-dehydro-D-gluconate reductase | 5-Dehydro-D-gluconate + H+ + NADPH <-> D-gluconate + NADP+ | cytosol | 1.1.1.69 | O3M_RS23160 or WP_000998695.1 | -
GLCND: Gluconate dehydratase | D-gluconate -> 2-Dehydro-3-deoxy-D-gluconate + H2O | cytosol | 4.2.1.39 | WP_001273741.1 | -
GNK: gluconokinase | ATP + D-gluconate -> 6-Phospho-D-gluconate + ADP + H+ | cytosol | 2.7.1.12 | (O3M_RS01955 or O3M_RS23150 or WP_000108330.1) or (O3M_RS23150 or WP_000108330.1 or O3M_RS01955) | -
EDD: 6-phosphogluconate dehydratase | 6-Phospho-D-gluconate -> 2-Dehydro-3-deoxy-D-gluconate 6-phosphate + H2O | cytosol | 4.2.1.12 | 1134782.3.2221_2.peg | -
EDA: 2-dehydro-3-deoxy-phosphogluconate aldolase | 2-Dehydro-3-deoxy-D-gluconate 6-phosphate -> Glyceraldehyde 3-phosphate + Pyruvate | cytosol | 4.1.2.14 | - | -
DRPAr: 2-Deoxy-D-ribose-5-phosphate acetaldehyde-lyase | 2-deoxy-D-ribose 5-phosphate(2-) <-> Acetaldehyde + Glyceraldehyde 3-phosphate | cytosol | 4.1.2.4 | O3M_RS22445 | -
TALA: Transaldolase | Glyceraldehyde 3-phosphate + Sedoheptulose 7-phosphate <-> D-Erythrose 4-phosphate + D-Fructose 6-phosphate | cytosol | 2.2.1.2 | 1134782.3.1501_41.peg or 1134782.3.4455_41.peg | -
FBA3: Sedoheptulose 1,7-bisphosphate D-glyceraldehyde-3-phosphate-lyase | Sedoheptulose 1,7-bisphosphate <-> Dihydroxyacetone phosphate + D-Erythrose 4-phosphate | cytosol | 4.1.2.13 | O3M_RS05025 or O3M_RS09245 | -
TKT2: Transketolase | D-Erythrose 4-phosphate + D-xylulose 5-phosphate(2-) <-> D-Fructose 6-phosphate + Glyceraldehyde 3-phosphate | cytosol | 2.2.1.1 | 1134782.3.1001_42.peg or 1134782.3.1500_42.peg | -
TDPGAT: D-xylulose-5-phosphate:thiamin diphosphate glycolaldehydetransferase | H+ + Thiamine diphosphate + D-xylulose 5-phosphate(2-) <-> alpha,beta-Dihydroxyethyl-ThDP + Glyceraldehyde 3-phosphate | cytosol | - | WP_000006808.1 | -
TKT1: Transketolase | alpha-D-Ribose 5-phosphate + D-xylulose 5-phosphate(2-) <-> Glyceraldehyde 3-phosphate + Sedoheptulose 7-phosphate | cytosol | 2.2.1.1 | 1134782.3.1001_42.peg or 1134782.3.1500_42.peg | -
PFK_3: ATPSedoheptulose 7-phosphate 1-phosphotransferase | ATP + Sedoheptulose 7-phosphate -> ADP + H+ + Sedoheptulose 1,7-bisphosphate | cytosol | 2.7.1.11 | O3M_RS25315 | -
GND: Phosphogluconate Dehydrogenase | 6-Phospho-D-gluconate + NADP+ -> CO2 + NADPH + D-ribulose 5-phosphate(2-) | cytosol | 1.1.1.351, 1.1.1.44 | 1134782.3.1926_18.peg | -
RPE: Ribulose 5-Phosphate 3-Epimerase | D-ribulose 5-phosphate(2-) <-> D-xylulose 5-phosphate(2-) | cytosol | 5.1.3.1 | WP_000816280.1 or O3M_RS02230 | -
RPI: Ribose-5-Phosphate Isomerase | alpha-D-Ribose 5-phosphate <-> D-ribulose 5-phosphate(2-) | cytosol | 5.3.1.6 | 1134782.3.4870_40.peg | -
DRBK: Deoxyribokinase | ATP + 2-deoxy-D-ribose -> 2-deoxy-D-ribose 5-phosphate(2-) + ADP + H+ | cytosol | 2.7.1.15 | WP_001300603.1 or O3M_RS26175 or WP_000160872.1 or WP_000350265.1 or O3M_RS22995 | -
r0570: 2-Deoxy-D-Ribose 1-Phosphate 1, 5-Phosphomutase Ec:5.4.2.7 | 2-Deoxy-D-ribose 1-phosphate <-> 2-deoxy-D-ribose 5-phosphate(2-) | cytosol | 5.4.2.7 | (WP_000816471.1 or O3M_RS22435 or WP_000090635.1) or O3M_RS23800 | -
G6PBDH: beta-D-Glucose-6-phosphateNADP+ 1-oxoreductase | beta-D-glucose 6-phosphate + NADP+ <-> 6-phospho-D-glucono-1,5-lactone + H+ + NADPH | cytosol | 1.1.1.49 | 1134782.3.2220_46.peg | -
PGL: 6-Phosphogluconolactonase | 6-phospho-D-glucono-1,5-lactone + H2O -> 6-Phospho-D-gluconate + H+ | cytosol | 3.1.1.31 | 1134782.3.3697_32.peg | -
G6PDH2: glucose 6-phosphate dehydrogenase | D-Glucose 6-phosphate + NADP+ -> 6-phospho-D-glucono-1,5-lactone + H+ + NADPH | cytosol | - | 1134782.3.2220_46.peg | -
GLCDepp: Glucose dehydrogenase (ubiquinone-8 as acceptor), periplasmatic | D-glucose [periplasm] + H2O [periplasm] + Ubiquinone-8 [cytosol] -> D-gluconate [periplasm] + H+ [periplasm] + Ubiquinol-8 [cytosol] | several | - | - | -
GNOXmq: beta-D-Glucose:quinone 1-oxoreductase (menaquinone) | beta D-glucose + Menaquinone 8 <-> Gluconolactone + Menaquinol 8 | cytosol | - | 1134782.3.4338_17.peg | -
GNOXuqi: beta-D-Glucose:quinone 1-oxoreductase (ubiquinone), irreversible | beta D-glucose + Ubiquinone-8 -> Gluconolactone + Ubiquinol-8 | cytosol | - | 1134782.3.4338_17.peg | -
HMR_9800: ATP:Sedoheptulose 1-Phosphotransferase | Sedoheptulose + ATP <-> Sedoheptulose 1-phosphate + ADP + H+ | cytosol | 2.7.1.3 | O3M_RS24975 | -
IDOND: L-idonate 5-dehydrogenase | 5-Dehydro-D-gluconate + H+ + NADH <-> L-Idonate + NAD+ | cytosol | 1.1.1.264 | (WP_001197416.1 or O3M_RS23155) or (O3M_RS23155 or WP_001197416.1) | -
IDOND2: L-indonate 5-dehydrogenase (NADP) | 5-Dehydro-D-gluconate + H+ + NADPH -> L-Idonate + NADP+ | cytosol | 1.1.1.264 | (O3M_RS23155 or WP_001197416.1) or (WP_001197416.1 or O3M_RS23155) | -
PPM: Phosphopentomutase | alpha-D-Ribose 1-phosphate <-> alpha-D-Ribose 5-phosphate | cytosol | 5.4.2.-, 5.4.2.2, 5.4.2.7 | (O3M_RS22435 or WP_000816471.1 or WP_000090635.1) or (WP_000775799.1 or O3M_RS14190) or O3M_RS23800 | -
PRPPS: Phosphoribosylpyrophosphate Synthetase | ATP + alpha-D-Ribose 5-phosphate <-> AMP + H+ + 5-Phospho-alpha-D-ribose 1-diphosphate | cytosol | 2.7.6.1 | WP_001298109.1 or O3M_RS15135 | -
RBK: Ribokinase | ATP + D-ribose -> ADP + H+ + alpha-D-Ribose 5-phosphate | cytosol | 2.7.1.15 | WP_001300603.1 or O3M_RS26175 or WP_000160872.1 or WP_000350265.1 or O3M_RS22995 | -
RBK_D: D-Ribulokinase | ATP + D-ribulose -> ADP + H+ + D-ribulose 5-phosphate(2-) | cytosol | 2.7.1.47 | (O3M_RS22015 or WP_000951795.1) or (O3M_RS09210 or WP_001195605.1) | -
RBK_L1: L-ribulokinase (L-ribulose) | ATP + L-Ribulose -> ADP + H+ + L-Ribulose 5-phosphate | cytosol | 2.7.1.16 | O3M_RS22015 or WP_000951795.1 | -
XYLK: Xylulokinase | ATP + D-xylulose -> ADP + H+ + D-xylulose 5-phosphate(2-) | cytosol | 2.7.1.17 | O3M_RS01080 | -